cob(II)yrinate a,c-diamide biosynthesis II (late cobalt incorporation) in an organism or community that the file does not name
Subsystem of CH (cumbof/muODE), a genome-scale metabolic model of an organism or community that the file does not name. It holds 7 reactions and 3 genes.

reaction | equation | compartment | EC | gene rule | PMID
rxn02287_c0: S-Adenosyl-L-methionine:uroporphyrin-III C-methyltransferase | 2 S-Adenosyl-L-methionine + UroporphyrinogenIII <-> H+ + 2 S-Adenosyl-homocysteine + Precorrin 2 | cytosol | 2.1.1.107 | CP036523_1_394 | -
rxn03514_c0: S-adenosyl-L-methionine:precorrin-4 C11 methyltransferase | S-Adenosyl-L-methionine + Precorrin 4 <-> H+ + S-Adenosyl-homocysteine + Precorrin 5 | cytosol | 2.1.1.133 | CP036523_1_387 | -
rxn04047_c0: precorrin-3B C17-methyltransferase | S-Adenosyl-L-methionine + Cobalt-precorrin 3 <-> S-Adenosyl-homocysteine + Cobalt-precorrin 4 | cytosol | 2.1.1.272 | - | -
rxn05005_c0: S-adenosyl-L-methionine:uroporphyrinogen-III C-methyltransferase | S-Adenosyl-L-methionine + UroporphyrinogenIII <-> H+ + S-Adenosyl-homocysteine + Precorrin 1 | cytosol | 2.1.1.107 | CP036523_1_394 | -
rxn05006_c0: S-adenosyl-L-methionine:precorrin-1 C-methyltransferase | S-Adenosyl-L-methionine + Precorrin 1 <-> S-Adenosyl-homocysteine + Precorrin 2 | cytosol | 2.1.1.107 | CP036523_1_394 | -
rxn04048_c0: cobalt-precorrin-4 methyltransferase | S-Adenosyl-L-methionine + Cobalt-precorrin 4 -> H+ + S-Adenosyl-homocysteine + Cobalt-precorrin 5 | cytosol | 2.1.1.133 | CP036523_1_387 | -
rxn06887_c0: rxn06887 | 2 H2O + 2 ATP + 2 L-Glutamine + Hydrogenobyrinate -> 2 Phosphate + 2 H+ + 2 ADP + 2 L-Glutamate + Hydrogenobyrinate diamide | cytosol | 6.3.5.9 | CP036523_1_379 | -

Genes: CP036523_1_394, CP036523_1_387, CP036523_1_379